AGORA2 Escherichia coli KTE36: Fatty acid oxidation
Organism: Escherichia coli KTE36
21 reactions and 23 genes.

1. acetyl-CoA C-acyltransferase (butanoyl-CoA) (r), EC 2.3.1.16
   Acetyl-CoA + Butanoyl-CoA ⇌ 3-Oxohexanoyl-CoA + CoA  (cytosol)
   Genes: (WP_000438692.1 or WP_000531914.1 or WG3_RS12570 or WG3_RS13185 or WG3_RS19330) or (WP_000786515.1 or WG3_RS12570 or WG3_RS02545 or WP_000656018.1 or WG3_RS13185 or WG3_RS19330)

2. acetyl-CoA C-acyltransferase (hexanoyl-CoA) (r), EC 2.3.1.16
   Acetyl-CoA + Hexanoyl-CoA (n-C6:0CoA) ⇌ 3-Oxooctanoyl-CoA + CoA  (cytosol)
   Genes: WG3_RS13185 or WG3_RS19330 or WP_000531914.1 or WG3_RS12570 or WP_000438692.1

3. acetyl-CoA C-acyltransferase (octanoyl-CoA) (r), EC 2.3.1.16
   Acetyl-CoA + Octanoyl-CoA (n-C8:0CoA) ⇌ 3-Oxodecanoyl-CoA + CoA  (cytosol)
   Genes: WP_000438692.1 or WG3_RS19330 or WG3_RS13185 or WG3_RS12570 or WP_000531914.1

4. acetyl-CoA C-acyltransferase (decanoyl-CoA) (r), EC 2.3.1.16
   Acetyl-CoA + Decanoyl-CoA (n-C10:0CoA) ⇌ 3-Oxododecanoyl-CoA + CoA  (cytosol)
   Genes: WP_000438692.1 or WG3_RS12570 or WP_000531914.1 or WG3_RS13185 or WG3_RS19330

5. acetyl-CoA C-acyltransferase (dodecanoyl-CoA) (r), EC 2.3.1.16
   Acetyl-CoA + Dodecanoyl-CoA (n-C12:0CoA) ⇌ 3-Oxotetradecanoyl-CoA + CoA  (cytosol)
   Genes: WG3_RS19330 or WG3_RS13185 or WG3_RS12570 or WP_000531914.1 or WP_000438692.1

6. acetyl-CoA C-acyltransferase (tetradecanoyl-CoA) (r), EC 2.3.1.16
   Acetyl-CoA + Tetradecanoyl-CoA (n-C14:0CoA) ⇌ 3-oxopalmitoyl-CoA(4-) + CoA  (cytosol)
   Genes: WP_000438692.1 or WG3_RS12570 or WP_000531914.1 or WG3_RS19330 or WG3_RS13185

7. O-Acylcarnitine acylhydrolase
   H2O + O-Acylcarnitine ⇌ R total + L-Carnitine + H+  (cytosol)
   Genes: WG3_RS14120 or WP_000815439.1

8. crotonobetainyl-CoA: carnitine CoA transferase, EC 2.8.3.21
   L-Carnitine + crotonobetainyl-CoA ⇌ L-Carnitinyl-CoA + crotonobetaine  (cytosol)
   Genes: WG3_RS23240

9. Butyrobetainyl-CoA conversion to crotonobetainyl-CoA
   gamma-butyrobetainyl-CoA + NAD+ ⇌ crotonobetainyl-CoA + H+ + NADH  (cytosol)

10. Acylcoa Hydrolase, Cis, Cis-11, 14-Eicosadienoyl Coenzyme A
   cis,cis-11,14-eicosadienoyl-CoA + H2O → CoA + Cis,Cis-11,14-Eicosadienoic Acid + H+  (cytosol)
   Genes: WP_000425445.1 or WG3_RS12135 or WG3_RS16055

11. (13Z,16Z)-Docosadi-13,16-enoyl-CoA hydrolase
   (13Z,16Z)-Docosadi-13,16-enoyl-CoA + H2O ⇌ CoA + 13,16-Docosadienoic acid + 2 H+  (cytosol)
   Genes: WP_000425445.1 or WG3_RS16055 or WG3_RS12135

12. fatty-acyl-ACP hydrolase, EC 3.1.2.21
   H2O + Octanoyl-ACP (n-C8:0ACP) → acyl carrier protein + H+ + octanoate (n-C8:0)  (cytosol)
   Genes: WG3_RS12135 or WG3_RS16055 or WP_000425445.1

13. Acetyl Coenzyme A Acp Transacylase, EC 2.3.1.38
   acyl carrier protein + Acetyl-CoA ⇌ Acetyl-ACP + CoA  (cytosol)
   Genes: WG3_RS11035 and WG3_RS11015

14. fatty-acyl-ACP hydrolase
   Decanoyl-ACP (n-C10:0ACP) + H2O ⇌ acyl carrier protein + caprate + H+  (cytosol)
   Genes: WP_000425445.1 or WG3_RS16055 or WG3_RS12135

15. Malonyl Coenzyme A-Acp Transacylase, EC 2.3.1.85
   acyl carrier protein + Malonyl-CoA ⇌ CoA + Malonyl-[acyl-carrier protein]  (cytosol)
   Genes: WG3_RS11030

16. (3S)-3-Hydroxyacyl-CoA:NAD+ oxidoreductase
   (S)-3-Hydroxyacyl-CoA + NAD+ ⇌ 3-Oxoacyl-CoA + H+ + NADH  (cytosol)
   Genes: WG3_RS19325 or WG3_RS13180

17. Palmitoyl Coenzyme A Hydrolase, EC 3.1.2.2
   clupanodonyl CoA + H2O → clupanodonic acid + CoA + H+  (cytosol)
   Genes: WP_000425445.1 or WG3_RS12135 or WG3_RS16055

18. Palmitoyl Coenzyme A Hydrolase, EC 3.1.2.2
   11Z,14Z,17Z-Eicosatrienoyl Coenzyme A + H2O → 11,14,17-Eicosatrienoic acid + CoA + H+  (cytosol)
   Genes: WG3_RS12135 or WG3_RS16055 or WP_000425445.1

19. Palmitoyl Coenzyme A Hydrolase, EC 3.1.2.2
   adrenyl coenzyme A + H2O → adrenic acid + CoA + H+  (cytosol)
   Genes: WP_000425445.1 or WG3_RS16055 or WG3_RS12135

20. Palmitoyl-CoA:retinol O-acyltransferase
   O2 + Palmitoyl-CoA (n-C16:0CoA) + All-trans-Retinol → Retinyl Palmitate + CoA + H2O  (cytosol)
   Genes: WP_000086734.1 or WG3_RS12930 or WP_000582967.1

21. (5-Glutamyl)-Peptide:Amino-Acid 5-Glutamyltransferase Arachidonic Acid Metabolism, EC 3.4.19.14
   H2O + leukotriene C4(2-) ⇌ L-glutamate + Leukotriene D4  (cytosol)
   Genes: WP_000513807.1